Peptidoglycan biosynthesis in Lactobacillus acidophilus NCFM
Subsystem of Lactobacillus acidophilus NCFM (Tjmoutinho/Lactobacillus), a genome-scale metabolic model of Lactobacillus acidophilus NCFM. It holds 7 reactions and 4 genes.
The model file names no subsystems; reactions are grouped by the subsystem or pathway that their identifiers have in BiGG, VMH, KEGG or MetaCyc, so a group may be only a fragment of its pathway.

- ATP + L-Lysine + UDP-N-acetylmuramoyl-L-alanyl-D-glutamate <-> ADP + Phosphate + H+ + UDP-N-acetylmuramoyl-L-alanyl-D-glutamyl-L-lysine in the cytosol. UDP-N-acetylmuramoyl-L-alanyl-D-glutamate:L-lysine gamma-ligase (ADP-forming) (EC 6.3.2.7), encoded by 272621_._13_._peg_._1429.
- H2O + Bactoprenyl diphosphate -> Phosphate + 2 H+ + Undecaprenylphosphate in the cytosol. Undecaprenyl-diphosphate phosphohydrolase (EC 3.6.1.27), no gene assigned.
- Undecaprenylphosphate + UDPMurAc(oyl-L-Ala-D-gamma-Glu-L-Lys-D-Ala-D-Ala) <-> UMP + MurAc(oyl-L-Ala-D-gamma-Glu-L-Lys-D-Ala-D-Ala)-diphospho- undecaprenol in the cytosol. UDPMurAc(oyl-L-Ala-D-gamma-Glu-L-Lys-D-Ala-D-Ala):undecaprenyl-phosphate phospho-N-acetylmuramoyl-pentapeptide-transferase (EC 2.7.8.13), encoded by 272621_._13_._peg_._769.
- Undecaprenylphosphate + UDP-N-acetylmuramoyl-L-alanyl-D-glutamyl-6-carboxy-L-lysyl-D-alanyl- D-alanine <-> UMP + Undecaprenyl-diphospho-N-acetylmuramoyl-L-alanyl-D-glutamyl-meso-2-6-diaminopimeloyl-D-alanyl-D-alanine in the cytosol. UDP-N-acetylmuramoyl-L-alanyl-gamma-D-glutamyl-meso-2,6-diaminopimeloyl-D-alanyl-D-alanine:undecaprenyl-phosphate phospho-N-acetylmuramoyl-pentapeptide-transferase (EC 2.7.8.13), encoded by 272621_._13_._peg_._769.
- UDP-N-acetylglucosamine + Undecaprenyl-diphospho-N-acetylmuramoyl-L-alanyl-D-glutamyl-meso-2-6-diaminopimeloyl-D-alanyl-D-alanine <-> UDP + Undecaprenyl-diphospho-N-acetylmuramoyl--N-acetylglucosamine-L-ala-D-glu-meso-2-6-diaminopimeloyl-D-ala-D-ala in the cytosol. UDP-N-acetyl-D-glucosamine:undecaprenyl-diphospho-N-acetylmuramoyl-L-alanyl-gamma-D-glutamyl-meso-2,6-diaminopimeloyl-D-alanyl-D-alanine 4-beta-N-acetylglucosaminlytransferase (EC 2.4.1.227), encoded by 272621_._13_._peg_._771.
- UDP-N-acetylglucosamine + MurAc(oyl-L-Ala-D-gamma-Glu-L-Lys-D-Ala-D-Ala)-diphospho- undecaprenol <-> UDP + Undecaprenyl-diphospho-N-acetylmuramoyl-(N-acetylglucosamine)-L-alanyl-gamma-D-glutamyl-L-lysyl-D-alanyl-D-alanine in the cytosol. UDP-N-acetyl-D-glucosamine:N-acetyl-alpha-D-muramyl(oyl-L-Ala-gamma-D-Glu-L-Lys-D-Ala-D-Ala)-diphosphoundecaprenol 4-beta-N-acetylglucosaminlytransferase (EC 2.4.1.227), encoded by 272621_._13_._peg_._771.
- ATP + NH3 + Undecaprenyl-diphospho-N-acetylmuramoyl-(N-acetylglucosamine)-L-alanyl-gamma-D-glutamyl-L-lysyl-D-alanyl-D-alanine -> ADP + Phosphate + H+ + Undecaprenyl-diphospho-N-acetylmuramoyl-(N-acetylglucosamine)-L-alanyl-D-isoglutaminyl-L-lysyl-D-alanyl-D-alanine in the cytosol. Undecaprenyl-diphospho-N-acetylmuramoyl-(N-acetylglucosamine)-L-alanyl-gamma-D-glutamyl-L-lysyl-D-alanyl-D-alanine:ammonia ligase (ADP-forming) (EC 6.3.5.-), encoded by 272621_._13_._peg_._1423.